iCN718 strain model 470.3044: Fatty acid metabolism
Organism: Acinetobacter baumannii strain 470.3044
9 reactions and 12 genes.

1. TAM2
   Dodecanoyl-ACP + FADH2 + O2 ⇌ Acyl carrier protein + Beta hydroxy dodecanoic acid + FAD  (cytosol)
   Genes: ABAYE2014

2. TAM1
   Dodecanoyl-ACP + O2 + Rubredoxin reduced ⇌ Acyl carrier protein + Beta hydroxy dodecanoic acid + Rubredoxin oxidized  (cytosol)
   Genes: ABAYE2014

3. TAM3
   O2 + Rubredoxin reduced + Tetradecanoyl-ACP ⇌ Acyl carrier protein + Beta hydroxy tetradecanoic acid + Rubredoxin oxidized  (cytosol)
   Genes: ABAYE2014

4. TAM4
   FADH2 + O2 + Tetradecanoyl-ACP ⇌ Acyl carrier protein + Beta hydroxy tetradecanoic acid + FAD  (cytosol)
   Genes: ABAYE2014

5. Rubredoxin oxidoreductase
   NADH + 2 Rubredoxin oxidized ⇌ H+ + NAD+ + 2 Rubredoxin reduced  (cytosol)
   Genes: ABAYE2799 or ABAYE2843

6. TAM5
   Alkane + O2 + Rubredoxin reduced ⇌ Primary alcohol + Rubredoxin oxidized  (cytosol)
   Genes: ABAYE2014

7. ALCDHYD
   NAD+ + Primary alcohol ⇌ Aldehyde + NADH  (cytosol)
   Genes: ABAYE0763 or ABAYE1463 or ABAYE1522 or p2ABAYE0004 or p3ABAYE0020 or p3ABAYE0024

8. ALDDHYD
   Aldehyde + NAD+ ⇌ 0.041 Beta hydroxy dodecanoic acid + 0.015 Decanoic acid + 0.048 Dodecanoic acid + 0.017 Heptadecanoic acid + 0.016 Heptadecenoic acid + 0.281 Hexadecanoic acid + 0.192 Hexadecenoic acid + NADH + 0.008 Octadecanoic acid + 0.375 Octadecenoic acid + 0.003 Pentadecanoic acid + 0.003 Tetradecanoic acid  (cytosol)
   Genes: ABAYE1028 or ABAYE1460 or ABAYE2837

9. FDR
   NADPH + Rubredoxin oxidized ⇌ H+ + NADP+ + Rubredoxin reduced  (cytosol)
   Genes: ABAYE2843